Af4304 (TANG-Wentao/SRP_MetabolicModel): Reactions with no subsystem
Organism: an organism or community that the file does not name
9 reactions and 24 genes.

1. 2-Acetolactate pyruvate-lyase (carboxylating), EC 2.2.1.6
   ALCTT + TPP <=> Pyruvate + 2-Hydroxyethyl-ThPP  (cytosol)
   Genes: AF_RS10135 and AF_RS08650 and AF_RS08655 and AF_RS08410 and AF_RS08950

2. CustomReaction
   1.0789 2-Oxoglutarate + 1.7867 Oxaloacetate + 3.7478 Acetyl-CoA + 0.205 D-glucose-6-phosphate + 0.5191 Phosphoenolpyruvate + 0.8977 D-Erythrose4-phosphate + 0.0709 D-fructose-6-phosphate + 2.8328 Pyruvate + 160 ATP + 1.496 3-Phosphoglycerate + 1.8225 NADPH + 0.129 Glyceraldehyde3-phosphate + 0.8977 ribose-5-phosphate + 3.547 NAD <=> 3.7478 CoA + 1.8225 NADP + 41.257 H2O + 46.6265 H+ + Biomass + 41.257 Phosphate + 3.547 NADH + 160 ADP  (cytosol)

3. Biomass
   0.129 Glyceraldehyde3-phosphate + 0.8977 ribose-5-phosphate + 3.547 NAD + 2.8328 Pyruvate + 41.257 ATP + 0.0709 D-fructose-6-phosphate + 1.496 3-Phosphoglycerate + 1.8225 NADPH + 0.5191 Phosphoenolpyruvate + 0.205 D-glucose-6-phosphate + 0.8977 D-Erythrose4-phosphate + 1.0789 2-Oxoglutarate + 1.7867 Oxaloacetate + 3.7478 Acetyl-CoA => 41.257 ADP + 41.257 Phosphate + 3.547 NADH + 41.257 H2O + 46.6265 H+ + Biomass + 3.7478 CoA + 1.8225 NADP  (cytosol)

4. Formylmethanofuran:(NAD) oxidoreductase, EC 1.2.99.5
   Formylmethanofuran + NAD + H2O <=> NADH + CO2 + Methanofuran  (cytosol)
   Genes: AF_RS09685 and AF_RS08295 and AF_RS00880 and AF_RS09690 and AF_RS08270 and AF_RS09700 and AF_RS09695 and AF_RS08300

5. Reduced ferredoxin:H+ oxidoreductase, EC 1.12.7.2, 1.12.99.-
   DsrC-persulfides + 3 H2 + 2 Oxidizedferredoxin => 2 Reducedferredoxin + H2S + DsrC-disulfide-form + 6 H+  (cytosol)
   Genes: AF_RS06935 and AF_RS06925 and AF_RS06930 and AF_RS06940 and AF_RS06950 and AF_RS06915 and AF_RS06920

6. AMP,sulfite:(acceptor) oxidoreductase, EC 1.8.99.2
   APS + 2 Reducedferredoxin => AMP + 2 Oxidizedferredoxin + Sulfite  (cytosol)
   Genes: AF_RS08395 and AF_RS08400

7. RXN-11922, EC 1.8.99.1
   2 H+ + Menaquinol 8 + DsrC-disulfide-form + Sulfite <=> 3 H2O + DsrC-persulfides + Menaquinone 8  (cytosol)
   Genes: AF_RS02160 and AF_RS02155

8. RXN-11922, EC 1.8.99.1
   DsrC-disulfide-form + 2 Reducedferredoxin + Sulfite + 2 H+ <=> DsrC-persulfides + 2 Oxidizedferredoxin + 3 H2O  (cytosol)
   Genes: AF_RS02160 and AF_RS02155

9. AMP,sulfite:(acceptor) oxidoreductase, EC 1.8.99.2
   2 APS [cytosol] + Menaquinol 8 [cytosol] + 2 H+ [cytosol] + 2 Reducedferredoxin [cytosol] => 2 AMP [cytosol] + 2 Oxidizedferredoxin [cytosol] + 2 Sulfite [cytosol] + Menaquinone 8 [cytosol] + 2 H+ [extracellular space]
   Genes: AF_RS08395 and AF_RS08400